# Biosynthesis of amino acids - Nocardioides okcheonensis
KEGG pathway noq01230
Organism: Nocardioides okcheonensis (Prokaryotes > Bacteria > Actinomycetota > Nocardioides)
The steps and any description are KEGG's general ones. This genome's genes are matched to them by orthology.
Class: Pathway map

This map presents a modular architecture of the biosynthesis pathways of twenty amino acids, which may be viewed as consisting of the core part and its extensions. The core part is the KEGG module for conversion of three-carbon compounds from glyceraldehyde-3P to pyruvate, together with the pathways around serine and glycine. This KEGG module is the most conserved one in the KEGG MODULE database and is found in almost all the completely sequenced genomes. The extensions are the pathways containing the reaction modules RM001, RM033, RM032, and RM002 for biosynthesis of branched-chain amino acids (left) and basic amino acids (bottom), and the pathways for biosynthesis of histidine and aromatic amino acids (top right). It is interesting to note that the so-called essential amino acids that cannot be synthesized in human and other organisms generally appear in these extensions. Furthermore, the bottom extension of basic amino acids appears to be most divergent containing multiple pathways for lysine biosynthesis and multiple gene sets for arginine biosynthesis.

Valine/isoleucine biosynthesis, pyruvate => valine / 2-oxobutanoate => isoleucine (module M00019, complete in this genome)
Step 1: Pyruvate => (S)-2-Acetolactate. (S)-2-Acetolactate + CO2 <=> 2 Pyruvate (R00226, EC 2.2.1.6). Catalysed by acetolactate synthase I/II/III large subunit: LN652_06430; acetolactate synthase I/III small subunit: ilvN (LN652_06425).
Step 2: (S)-2-Acetolactate <=> 3-Hydroxy-3-methyl-2-oxobutanoic acid (R05071, EC 1.1.1.86). Catalysed by ketol-acid reductoisomerase: ilvC (LN652_06420).
Step 3: 3-Hydroxy-3-methyl-2-oxobutanoic acid => (R)-2,3-Dihydroxy-3-methylbutanoate. (R)-2,3-Dihydroxy-3-methylbutanoate + NADP+ <=> 3-Hydroxy-3-methyl-2-oxobutanoic acid + NADPH + H+ (R04440, EC 1.1.1.86). Catalysed by ketol-acid reductoisomerase: ilvC.
Alternative to steps 2-3: (S)-2-Acetolactate => (R)-2,3-Dihydroxy-3-methylbutanoate. (R)-2,3-Dihydroxy-3-methylbutanoate + NADP+ <=> (S)-2-Acetolactate + NADPH + H+ (R04439, EC 1.1.1.86). Catalysed by ketol-acid reductoisomerase: ilvC.
Step 4: (R)-2,3-Dihydroxy-3-methylbutanoate => 3-Methyl-2-oxobutanoic acid. (R)-2,3-Dihydroxy-3-methylbutanoate <=> 3-Methyl-2-oxobutanoic acid + H2O (R04441, EC 4.2.1.9). Catalysed by dihydroxy-acid dehydratase: ilvD (LN652_06485).
Step 5: 3-Methyl-2-oxobutanoic acid <=> L-Valine. L-Valine + 2-Oxoglutarate <=> 3-Methyl-2-oxobutanoic acid + L-Glutamate (R01214, EC 2.6.1.42). Catalysed by branched-chain amino acid aminotransferase: LN652_01010, LN652_06345.
Step 6: New starting compound: 2-Oxobutanoate => (S)-2-Aceto-2-hydroxybutanoate. Pyruvate + 2-Oxobutanoate <=> (S)-2-Aceto-2-hydroxybutanoate + CO2 (R08648, EC 2.2.1.6). Catalysed by acetolactate synthase I/II/III large subunit: LN652_06430; acetolactate synthase I/III small subunit: ilvN.
Step 7: (S)-2-Aceto-2-hydroxybutanoate <=> (R)-3-Hydroxy-3-methyl-2-oxopentanoate (R05069, EC 1.1.1.86). Catalysed by ketol-acid reductoisomerase: ilvC.
Step 8: (R)-3-Hydroxy-3-methyl-2-oxopentanoate => (R)-2,3-Dihydroxy-3-methylpentanoate. (R)-2,3-Dihydroxy-3-methylpentanoate + NADP+ <=> (R)-3-Hydroxy-3-methyl-2-oxopentanoate + NADPH + H+ (R05068, EC 1.1.1.86). Catalysed by ketol-acid reductoisomerase: ilvC.
Step 9: (R)-2,3-Dihydroxy-3-methylpentanoate => (S)-3-Methyl-2-oxopentanoic acid. (R)-2,3-Dihydroxy-3-methylpentanoate <=> (S)-3-Methyl-2-oxopentanoic acid + H2O (R05070, EC 4.2.1.9). Catalysed by dihydroxy-acid dehydratase: ilvD.
Step 10: (S)-3-Methyl-2-oxopentanoic acid <=> L-Isoleucine. L-Isoleucine + 2-Oxoglutarate <=> (S)-3-Methyl-2-oxopentanoic acid + L-Glutamate (R02199, EC 2.6.1.42). Catalysed by branched-chain amino acid aminotransferase: LN652_01010, LN652_06345.

Lysine biosynthesis, succinyl-DAP pathway, aspartate => lysine (module M00016, complete in this genome)
Step 1: L-Aspartate => 4-Phospho-L-aspartate. ATP + L-Aspartate <=> ADP + 4-Phospho-L-aspartate (R00480, EC 2.7.2.4). Catalysed by aspartate kinase: LN652_14590.
Step 2: 4-Phospho-L-aspartate => L-Aspartate 4-semialdehyde. L-Aspartate 4-semialdehyde + Orthophosphate + NADP+ <=> 4-Phospho-L-aspartate + NADPH + H+ (R02291, EC 1.2.1.11). Catalysed by aspartate-semialdehyde dehydrogenase: LN652_14595.
Step 3: L-Aspartate 4-semialdehyde => (2S,4S)-4-Hydroxy-2,3,4,5-tetrahydrodipicolinate. L-Aspartate 4-semialdehyde + Pyruvate <=> (2S,4S)-4-Hydroxy-2,3,4,5-tetrahydrodipicolinate + H2O (R10147, EC 4.3.3.7). Catalysed by 4-hydroxy-tetrahydrodipicolinate synthase: dapA (LN652_00570), LN652_15070.
Step 4: (2S,4S)-4-Hydroxy-2,3,4,5-tetrahydrodipicolinate => 2,3,4,5-Tetrahydrodipicolinate. 2,3,4,5-Tetrahydrodipicolinate + NAD+ + H2O <=> (2S,4S)-4-Hydroxy-2,3,4,5-tetrahydrodipicolinate + NADH + H+ (R04198, EC 1.17.1.8). Catalysed by 4-hydroxy-tetrahydrodipicolinate reductase: dapB (LN652_05440). Alternatively: 2,3,4,5-Tetrahydrodipicolinate + NADP+ + H2O <=> (2S,4S)-4-Hydroxy-2,3,4,5-tetrahydrodipicolinate + NADPH + H+ (R04199, EC 1.17.1.8). Catalysed by 4-hydroxy-tetrahydrodipicolinate reductase: dapB.
Step 5: 2,3,4,5-Tetrahydrodipicolinate => N-Succinyl-2-L-amino-6-oxoheptanedioate. Succinyl-CoA + 2,3,4,5-Tetrahydrodipicolinate + H2O <=> CoA + N-Succinyl-2-L-amino-6-oxoheptanedioate (R04365, EC 2.3.1.117). Catalysed by 2,3,4,5-tetrahydropyridine-2,6-dicarboxylate N-succinyltransferase: dapD (LN652_07955).
Step 6: N-Succinyl-2-L-amino-6-oxoheptanedioate => N-Succinyl-LL-2,6-diaminoheptanedioate. N-Succinyl-LL-2,6-diaminoheptanedioate + 2-Oxoglutarate <=> N-Succinyl-2-L-amino-6-oxoheptanedioate + L-Glutamate (R04475, EC 2.6.1.17). Catalysed by acetylornithine/N-succinyldiaminopimelate aminotransferase: LN652_03365; N-succinyldiaminopimelate aminotransferase: LN652_11180.
Step 7: N-Succinyl-LL-2,6-diaminoheptanedioate => LL-2,6-Diaminoheptanedioate. N-Succinyl-LL-2,6-diaminoheptanedioate + H2O <=> Succinate + LL-2,6-Diaminoheptanedioate (R02734, EC 3.5.1.18). Catalysed by succinyl-diaminopimelate desuccinylase: dapE (LN652_07920).
Step 8: LL-2,6-Diaminoheptanedioate <=> meso-2,6-Diaminoheptanedioate (R02735, EC 5.1.1.7). Catalysed by diaminopimelate epimerase: dapF (LN652_09730).
Step 9: meso-2,6-Diaminoheptanedioate => L-Lysine. meso-2,6-Diaminoheptanedioate <=> L-Lysine + CO2 (R00451, EC 4.1.1.20). Catalysed by diaminopimelate decarboxylase: lysA (LN652_19975).

Histidine biosynthesis, PRPP => histidine (module M00026, complete in this genome)
Step 1: 5-Phospho-alpha-D-ribose 1-diphosphate => 1-(5-Phospho-D-ribosyl)-ATP. 1-(5-Phospho-D-ribosyl)-ATP + Diphosphate <=> ATP + 5-Phospho-alpha-D-ribose 1-diphosphate (R01071, EC 2.4.2.17). Catalysed by ATP phosphoribosyltransferase: hisG (LN652_03475).
Step 2: 1-(5-Phospho-D-ribosyl)-ATP => Phosphoribosyl-AMP. 1-(5-Phospho-D-ribosyl)-ATP + H2O <=> Phosphoribosyl-AMP + Diphosphate (R04035, EC 3.6.1.31). Catalysed by phosphoribosyl-ATP pyrophosphohydrolase: LN652_03480.
Step 3: Phosphoribosyl-AMP => 5-(5-Phospho-D-ribosylaminoformimino)-1-(5-phosphoribosyl)-imidazole-4-carboxamide. Phosphoribosyl-AMP + H2O <=> 5-(5-Phospho-D-ribosylaminoformimino)-1-(5-phosphoribosyl)-imidazole-4-carboxamide (R04037, EC 3.5.4.19). Catalysed by phosphoribosyl-AMP cyclohydrolase: hisI (LN652_01015).
Step 4: 5-(5-Phospho-D-ribosylaminoformimino)-1-(5-phosphoribosyl)-imidazole-4-carboxamide <=> N-(5'-Phospho-D-1'-ribulosylformimino)-5-amino-1-(5''-phospho-D-ribosyl)-4-imidazolecarboxamide (R04640, EC 5.3.1.16). Catalysed by phosphoribosyl isomerase A: priA (LN652_04710).
Step 5: N-(5'-Phospho-D-1'-ribulosylformimino)-5-amino-1-(5''-phospho-D-ribosyl)-4-imidazolecarboxamide => D-erythro-1-(Imidazol-4-yl)glycerol 3-phosphate. N-(5'-Phospho-D-1'-ribulosylformimino)-5-amino-1-(5''-phospho-D-ribosyl)-4-imidazolecarboxamide + L-Glutamine <=> D-erythro-1-(Imidazol-4-yl)glycerol 3-phosphate + 1-(5'-Phosphoribosyl)-5-amino-4-imidazolecarboxamide + L-Glutamate (R04558, EC 4.3.2.10). Catalysed by imidazole glycerol-phosphate synthase subunit HisF: hisF (LN652_04700); imidazole glycerol-phosphate synthase subunit HisH: hisH (LN652_04735).
Step 6: D-erythro-1-(Imidazol-4-yl)glycerol 3-phosphate => 3-(Imidazol-4-yl)-2-oxopropyl phosphate. D-erythro-1-(Imidazol-4-yl)glycerol 3-phosphate <=> 3-(Imidazol-4-yl)-2-oxopropyl phosphate + H2O (R03457, EC 4.2.1.19). Catalysed by imidazoleglycerol-phosphate dehydratase: hisB (LN652_04740).
Step 7: 3-(Imidazol-4-yl)-2-oxopropyl phosphate => L-Histidinol phosphate. L-Histidinol phosphate + 2-Oxoglutarate <=> 3-(Imidazol-4-yl)-2-oxopropyl phosphate + L-Glutamate (R03243, EC 2.6.1.9). Catalysed by histidinol-phosphate aminotransferase: LN652_04745, hisC (LN652_11900).
Step 8: L-Histidinol phosphate => L-Histidinol. L-Histidinol phosphate + H2O <=> L-Histidinol + Orthophosphate (R03013, EC 3.1.3.15). Catalysed by histidinol-phosphatase: LN652_19755.
Step 9: L-Histidinol => L-Histidinal. L-Histidinol + NAD+ <=> L-Histidinal + NADH + H+ (R03012, EC 1.1.1.23). Catalysed by histidinol dehydrogenase: hisD (LN652_04750).
Step 10: L-Histidinal => L-Histidine. L-Histidinal + H2O + NAD+ <=> L-Histidine + NADH + H+ (R01163, EC 1.1.1.23). Catalysed by histidinol dehydrogenase: hisD.

Glycolysis, core module involving three-carbon compounds (module M00002, complete in this genome)
Step 1: Glycerone phosphate <=> D-Glyceraldehyde 3-phosphate. D-Glyceraldehyde 3-phosphate <=> Glycerone phosphate (R01015, EC 5.3.1.1). Catalysed by triosephosphate isomerase (TIM): tpiA (LN652_04045).
Step 2: D-Glyceraldehyde 3-phosphate <=> 3-Phospho-D-glyceroyl phosphate. D-Glyceraldehyde 3-phosphate + Orthophosphate + NAD+ <=> 3-Phospho-D-glyceroyl phosphate + NADH + H+ (R01061, EC 1.2.1.12). Catalysed by glyceraldehyde 3-phosphate dehydrogenase (phosphorylating): gap (LN652_04055).
Step 3: 3-Phospho-D-glyceroyl phosphate <=> 3-Phospho-D-glycerate. ATP + 3-Phospho-D-glycerate <=> ADP + 3-Phospho-D-glyceroyl phosphate (R01512, EC 2.7.2.3). Catalysed by phosphoglycerate kinase: LN652_04050.
Step 4: 3-Phospho-D-glycerate <=> 2-Phospho-D-glycerate. 2-Phospho-D-glycerate <=> 3-Phospho-D-glycerate (R01518, EC 5.4.2.11). Catalysed by 2,3-bisphosphoglycerate-dependent phosphoglycerate mutase: LN652_16820.
Step 5: 2-Phospho-D-glycerate <=> Phosphoenolpyruvate. 2-Phospho-D-glycerate <=> Phosphoenolpyruvate + H2O (R00658, EC 4.2.1.11). Catalysed by enolase 1/2/3: eno (LN652_08795).
Step 6: Phosphoenolpyruvate => Pyruvate. ATP + Pyruvate <=> ADP + Phosphoenolpyruvate (R00200, EC 2.7.1.40). Catalysed by pyruvate kinase: pyk (LN652_01065).

Threonine biosynthesis, aspartate => homoserine => threonine (module M00018, complete in this genome)
Step 1: L-Aspartate => 4-Phospho-L-aspartate. Reaction R00480 (LN652_14590), as in step 1 of module M00016.
Step 2: 4-Phospho-L-aspartate => L-Aspartate 4-semialdehyde. Reaction R02291 (LN652_14595), as in step 2 of module M00016.
Step 3: L-Aspartate 4-semialdehyde => L-Homoserine. L-Homoserine + NAD+ <=> L-Aspartate 4-semialdehyde + NADH + H+ (R01773, EC 1.1.1.3). Catalysed by homoserine dehydrogenase: LN652_19980. Alternatively: L-Homoserine + NADP+ <=> L-Aspartate 4-semialdehyde + NADPH + H+ (R01775, EC 1.1.1.3). Catalysed by homoserine dehydrogenase: LN652_19980.
Step 4: L-Homoserine => O-Phospho-L-homoserine. ATP + L-Homoserine <=> ADP + O-Phospho-L-homoserine (R01771, EC 2.7.1.39). Catalysed by homoserine kinase: thrB (LN652_19990).
Step 5: O-Phospho-L-homoserine => L-Threonine. O-Phospho-L-homoserine + H2O <=> L-Threonine + Orthophosphate (R01466, EC 4.2.3.1). Catalysed by threonine synthase: thrC (LN652_16970), thrC (LN652_19985).

Ornithine biosynthesis, glutamate => ornithine (module M00028, complete in this genome)
Step 1: L-Glutamate => N-Acetyl-L-glutamate. Acetyl-CoA + L-Glutamate <=> CoA + N-Acetyl-L-glutamate (R00259, EC 2.3.1.1). Catalysed by glutamate N-acetyltransferase / amino-acid N-acetyltransferase: argJ (LN652_03375); N-acetylglutamate synthase: LN652_07985.
Step 2: N-Acetyl-L-glutamate => N-Acetyl-L-glutamate 5-phosphate. ATP + N-Acetyl-L-glutamate <=> ADP + N-Acetyl-L-glutamate 5-phosphate (R02649, EC 2.7.2.8). Catalysed by acetylglutamate kinase: argB (LN652_03370).
Step 3: N-Acetyl-L-glutamate 5-phosphate => N-Acetyl-L-glutamate 5-semialdehyde. N-Acetyl-L-glutamate 5-semialdehyde + Orthophosphate + NADP+ <=> N-Acetyl-L-glutamate 5-phosphate + NADPH + H+ (R03443, EC 1.2.1.38). Catalysed by N-acetyl-gamma-glutamyl-phosphate reductase: argC (LN652_03380).
Step 4: N-Acetyl-L-glutamate 5-semialdehyde => N-Acetylornithine. N-Acetylornithine + 2-Oxoglutarate <=> N-Acetyl-L-glutamate 5-semialdehyde + L-Glutamate (R02283, EC 2.6.1.11). Catalysed by acetylornithine/N-succinyldiaminopimelate aminotransferase: LN652_03365.
Step 5: N-Acetylornithine => L-Ornithine. N-Acetylornithine + L-Glutamate <=> L-Ornithine + N-Acetyl-L-glutamate (R02282, EC 2.3.1.35). Catalysed by glutamate N-acetyltransferase / amino-acid N-acetyltransferase: argJ.

Pentose phosphate pathway, non-oxidative phase, fructose-6P => ribose-5P (module M00007, complete in this genome)
Step 1: D-Fructose 6-phosphate + D-Glyceraldehyde 3-phosphate <=> D-Erythrose 4-phosphate + D-Xylulose 5-phosphate (R01067, EC 2.2.1.1). Catalysed by transketolase: tkt (LN652_04000).
Step 2: D-Erythrose 4-phosphate + D-Fructose 6-phosphate <=> Sedoheptulose 7-phosphate + D-Glyceraldehyde 3-phosphate. Sedoheptulose 7-phosphate + D-Glyceraldehyde 3-phosphate <=> D-Erythrose 4-phosphate + D-Fructose 6-phosphate (R08575, EC 2.2.1.2). Catalysed by transaldolase: tal (LN652_04005).
Step 3: Sedoheptulose 7-phosphate + D-Glyceraldehyde 3-phosphate <=> D-Ribose 5-phosphate + D-Xylulose 5-phosphate (R01641, EC 2.2.1.1). Catalysed by transketolase: tkt.
Step 4: D-Xylulose 5-phosphate <=> D-Ribulose 5-phosphate. D-Ribulose 5-phosphate <=> D-Xylulose 5-phosphate (R01529, EC 5.1.3.1). Catalysed by ribulose-phosphate 3-epimerase: rpe (LN652_01800).
Step 5: D-Ribulose 5-phosphate <=> D-Ribose 5-phosphate. D-Ribose 5-phosphate <=> D-Ribulose 5-phosphate (R01056, EC 5.3.1.6). Catalysed by ribose 5-phosphate isomerase B: LN652_06995.

Serine biosynthesis, glycerate-3P => serine (module M00020, complete in this genome)
Step 1: 3-Phospho-D-glycerate <=> 3-Phosphonooxypyruvate. 3-Phospho-D-glycerate + NAD+ <=> 3-Phosphonooxypyruvate + NADH + H+ (R01513, EC 1.1.1.95). Catalysed by D-3-phosphoglycerate dehydrogenase / 2-oxoglutarate reductase: serA (LN652_06395).
Step 2: 3-Phosphonooxypyruvate <=> O-Phospho-L-serine. O-Phospho-L-serine + 2-Oxoglutarate <=> 3-Phosphonooxypyruvate + L-Glutamate (R04173, EC 2.6.1.52). Catalysed by phosphoserine aminotransferase: serC (LN652_10160).
Step 3: O-Phospho-L-serine => L-Serine. O-Phospho-L-serine + H2O <=> L-Serine + Orthophosphate (R00582, EC 3.1.3.3). Catalysed by phosphoserine phosphatase: serB (LN652_03735).

Citrate cycle, first carbon oxidation, oxaloacetate => 2-oxoglutarate (module M00010, complete in this genome)
Step 1: Oxaloacetate + Acetyl-CoA => Citrate. Citrate + CoA <=> Acetyl-CoA + H2O + Oxaloacetate (R00351, EC 2.3.3.1). Catalysed by citrate synthase: LN652_10135, LN652_17615.
Step 2: Citrate => Isocitrate. Citrate <=> cis-Aconitate + H2O (R01325, EC 4.2.1.3). Catalysed by aconitate hydratase A / 2-methylisocitrate dehydratase: acnA (LN652_01520). Then: Isocitrate <=> cis-Aconitate + H2O (R01900, EC 4.2.1.3). Catalysed by aconitate hydratase A / 2-methylisocitrate dehydratase: acnA. Alternatively: Citrate <=> Isocitrate (R01324, EC 4.2.1.3). Catalysed by aconitate hydratase A / 2-methylisocitrate dehydratase: acnA.
Step 3: Isocitrate => 2-Oxoglutarate. Isocitrate + NADP+ <=> Oxalosuccinate + NADPH + H+ (R01899, EC 1.1.1.42). Catalysed by isocitrate dehydrogenase: LN652_18155. Then: Oxalosuccinate <=> 2-Oxoglutarate + CO2 (R00268, EC 1.1.1.42). Catalysed by isocitrate dehydrogenase: LN652_18155. Alternatively: Isocitrate + NADP+ <=> 2-Oxoglutarate + CO2 + NADPH + H+ (R00267, EC 1.1.1.42). Catalysed by isocitrate dehydrogenase: LN652_18155.

Proline biosynthesis, glutamate => proline (module M00015, complete in this genome)
Step 1: L-Glutamate => L-Glutamyl 5-phosphate. ATP + L-Glutamate <=> ADP + L-Glutamyl 5-phosphate (R00239, EC 2.7.2.11). Catalysed by glutamate 5-kinase: proB (LN652_06675).
Step 2: L-Glutamyl 5-phosphate => L-Glutamate 5-semialdehyde. L-Glutamate 5-semialdehyde + Orthophosphate + NADP+ <=> L-Glutamyl 5-phosphate + NADPH + H+ (R03313, EC 1.2.1.41). Catalysed by glutamate-5-semialdehyde dehydrogenase: LN652_20370.
Step 3: L-Glutamate 5-semialdehyde => (S)-1-Pyrroline-5-carboxylate. L-Glutamate 5-semialdehyde <=> (S)-1-Pyrroline-5-carboxylate + H2O (R03314). Non-enzymatic.
Step 4: (S)-1-Pyrroline-5-carboxylate => L-Proline. L-Proline + NADP+ <=> (S)-1-Pyrroline-5-carboxylate + NADPH + H+ (R01251, EC 1.5.1.2). Catalysed by pyrroline-5-carboxylate reductase: proC (LN652_15930).

Arginine biosynthesis, ornithine => arginine (module M00844, complete in this genome)
Step 1: Carbamoyl phosphate + L-Ornithine => L-Citrulline. Carbamoyl phosphate + L-Ornithine <=> Orthophosphate + L-Citrulline (R01398, EC 2.1.3.3). Catalysed by ornithine carbamoyltransferase: argF (LN652_03360).
Step 2: L-Citrulline + L-Aspartate => N-(L-Arginino)succinate. ATP + L-Citrulline + L-Aspartate <=> AMP + Diphosphate + N-(L-Arginino)succinate (R01954, EC 6.3.4.5). Catalysed by argininosuccinate synthase: argG (LN652_03350).
Step 3: N-(L-Arginino)succinate => L-Arginine + Fumarate. N-(L-Arginino)succinate <=> Fumarate + L-Arginine (R01086, EC 4.3.2.1). Catalysed by argininosuccinate lyase: argH (LN652_03330).

Methionine biosynthesis, aspartate => homoserine => methionine (module M00017, partly present)
Step 1: L-Aspartate => 4-Phospho-L-aspartate. Reaction R00480 (LN652_14590), as in step 1 of module M00016.
Step 2: 4-Phospho-L-aspartate => L-Aspartate 4-semialdehyde. Reaction R02291 (LN652_14595), as in step 2 of module M00016.
Step 3: L-Aspartate 4-semialdehyde => L-Homoserine. Reaction R01773 (LN652_19980), as in step 3 of module M00018. Alternatively: Reaction R01775 (LN652_19980), as in step 3 of module M00018.
Step 4: L-Homoserine => O-Succinyl-L-homoserine. Reaction R01777. No gene is listed for this step.
Step 5: O-Succinyl-L-homoserine => L-Cystathionine. O-Succinyl-L-homoserine + L-Cysteine <=> L-Cystathionine + Succinate (R03260, EC 2.5.1.48). Catalysed by cystathionine gamma-synthase: LN652_06030, LN652_08555.
Step 6: From the product of step 3: L-Homoserine => O-Phospho-L-homoserine. Reaction R01771 (thrB), as in step 4 of module M00018.
Step 7: O-Phospho-L-homoserine => L-Cystathionine. Reaction R13363. No gene is listed for this step.
Step 8: L-Cystathionine => L-Homocysteine. L-Cystathionine + H2O <=> L-Homocysteine + Ammonia + Pyruvate (R01286, EC 4.4.1.13). Catalysed by cysteine-S-conjugate beta-lyase: LN652_04640.
Step 9: L-Homocysteine => L-Methionine. 5-Methyltetrahydrofolate + L-Homocysteine <=> Tetrahydrofolate + L-Methionine (R00946, EC 2.1.1.13). Catalysed by 5-methyltetrahydrofolate--homocysteine methyltransferase: metH (LN652_01870), LN652_16515.

Shikimate pathway, phosphoenolpyruvate + erythrose-4P => chorismate (module M00022, partly present)
Step 1: Phosphoenolpyruvate + D-Erythrose 4-phosphate => 2-Dehydro-3-deoxy-D-arabino-heptonate 7-phosphate. Phosphoenolpyruvate + D-Erythrose 4-phosphate + H2O <=> 2-Dehydro-3-deoxy-D-arabino-heptonate 7-phosphate + Orthophosphate (R01826, EC 2.5.1.54). Catalysed by 3-deoxy-7-phosphoheptulonate synthase: LN652_05025.
Step 2: 2-Dehydro-3-deoxy-D-arabino-heptonate 7-phosphate => 3-Dehydroquinate. 2-Dehydro-3-deoxy-D-arabino-heptonate 7-phosphate <=> 3-Dehydroquinate + Orthophosphate (R03083, EC 4.2.3.4). Catalysed by 3-dehydroquinate synthase: aroB (LN652_04450).
Step 3: 3-Dehydroquinate => 3-Dehydroshikimate. 3-Dehydroquinate <=> 3-Dehydroshikimate + H2O (R03084, EC 4.2.1.10). Catalysed by 3-dehydroquinate dehydratase II: LN652_04440.
Step 4: 3-Dehydroshikimate => Shikimate. Reaction R02413. No gene is listed for this step.
Step 5: Shikimate => Shikimate 3-phosphate. ATP + Shikimate <=> ADP + Shikimate 3-phosphate (R02412, EC 2.7.1.71). Catalysed by shikimate kinase: LN652_04455.
Step 6: Shikimate 3-phosphate => 5-O-(1-Carboxyvinyl)-3-phosphoshikimate. Phosphoenolpyruvate + Shikimate 3-phosphate <=> Orthophosphate + 5-O-(1-Carboxyvinyl)-3-phosphoshikimate (R03460, EC 2.5.1.19). Catalysed by 3-phosphoshikimate 1-carboxyvinyltransferase: aroA (LN652_19765).
Step 7: 5-O-(1-Carboxyvinyl)-3-phosphoshikimate => Chorismate. 5-O-(1-Carboxyvinyl)-3-phosphoshikimate <=> Chorismate + Orthophosphate (R01714, EC 4.2.3.5). Catalysed by chorismate synthase: aroC (LN652_04460).

Tryptophan biosynthesis, chorismate => tryptophan (module M00023, partly present)
Step 1: Chorismate => Anthranilate. Chorismate + Ammonia <=> Anthranilate + Pyruvate + H2O (R00985, EC 4.1.3.27). Catalysed by anthranilate synthase component II: LN652_11940. Alternatively: Chorismate + L-Glutamine <=> Anthranilate + Pyruvate + L-Glutamate (R00986, EC 4.1.3.27). Catalysed by anthranilate synthase component II: LN652_11940.
Step 2: Anthranilate => N-(5-Phospho-D-ribosyl)anthranilate. N-(5-Phospho-D-ribosyl)anthranilate + Diphosphate <=> Anthranilate + 5-Phospho-alpha-D-ribose 1-diphosphate (R01073, EC 2.4.2.18). Catalysed by anthranilate phosphoribosyltransferase: trpD (LN652_05265).
Step 3: N-(5-Phospho-D-ribosyl)anthranilate <=> 1-(2-Carboxyphenylamino)-1-deoxy-D-ribulose 5-phosphate (R03509, EC 5.3.1.24). Catalysed by phosphoribosyl isomerase A: priA.
Step 4: 1-(2-Carboxyphenylamino)-1-deoxy-D-ribulose 5-phosphate => Indoleglycerol phosphate. 1-(2-Carboxyphenylamino)-1-deoxy-D-ribulose 5-phosphate <=> Indoleglycerol phosphate + CO2 + H2O (R03508, EC 4.1.1.48). Catalysed by indole-3-glycerol phosphate synthase: trpC (LN652_01030).
Step 5: Indoleglycerol phosphate => L-Tryptophan. L-Serine + Indoleglycerol phosphate <=> L-Tryptophan + D-Glyceraldehyde 3-phosphate + H2O (R02722, EC 4.2.1.20). Catalysed by tryptophan synthase alpha chain: trpA (LN652_01040); tryptophan synthase beta chain: trpB (LN652_01035).

Phenylalanine biosynthesis, chorismate => phenylpyruvate => phenylalanine (module M00024, partly present)
Step 1: Chorismate <=> Prephenate (R01715, EC 5.4.99.5). Catalysed by chorismate mutase: aroH (LN652_03195).
Step 2: Prephenate => Phenylpyruvate. Prephenate <=> Phenylpyruvate + H2O + CO2 (R01373, EC 4.2.1.51). Catalysed by prephenate dehydratase: LN652_13640.
Step 3: Phenylpyruvate => L-Phenylalanine. L-Phenylalanine + 2-Oxoglutarate <=> Phenylpyruvate + L-Glutamate (R00694, EC 2.6.1.9). Catalysed by histidinol-phosphate aminotransferase: LN652_04745, hisC.

Isoleucine biosynthesis, pyruvate => 2-oxobutanoate (module M00535, partly present)
Step 1: Pyruvate => (R)-2-Methylmalate. Reaction R07399. No gene is listed for this step.
Step 2: (R)-2-Methylmalate => 2-Methylmaleate. (R)-2-Methylmalate <=> 2-Methylmaleate + H2O (R03896, EC 4.2.1.35). Catalysed by 3-isopropylmalate/(R)-2-methylmalate dehydratase large subunit: leuC (LN652_06060); 3-isopropylmalate/(R)-2-methylmalate dehydratase small subunit: leuD (LN652_06055).
Step 3: 2-Methylmaleate => D-erythro-3-Methylmalate. 2-Methylmaleate + H2O <=> D-erythro-3-Methylmalate (R03898, EC 4.2.1.35). Catalysed by 3-isopropylmalate/(R)-2-methylmalate dehydratase large subunit: leuC; 3-isopropylmalate/(R)-2-methylmalate dehydratase small subunit: leuD.
Step 4: D-erythro-3-Methylmalate => 2-Oxobutanoate. 2-Oxobutanoate + CO2 + NADH + H+ <=> D-erythro-3-Methylmalate + NAD+ (R00994, EC 1.1.1.85). Catalysed by 3-isopropylmalate dehydrogenase: LN652_06355.

Further reactions
L-Threonine => 2-Oxobutanoate. L-Threonine <=> 2-Oxobutanoate + Ammonia (R00996, EC 4.3.1.19). Catalysed by threonine dehydratase: LN652_02420, ilvA (LN652_08535).
L-Methionine => S-Adenosyl-L-methionine. Orthophosphate + Diphosphate + S-Adenosyl-L-methionine <=> ATP + L-Methionine + H2O (R00177, EC 2.5.1.6). Catalysed by S-adenosylmethionine synthetase: metK (LN652_01735).
S-Adenosyl-L-homocysteine => S-Ribosyl-L-homocysteine. S-Adenosyl-L-homocysteine + H2O <=> S-Ribosyl-L-homocysteine + Adenine (R00194, EC 3.2.2.9). Catalysed by adenosylhomocysteine nucleosidase: LN652_03595.
D-Fructose 1,6-bisphosphate <=> D-Glyceraldehyde 3-phosphate. D-Fructose 1,6-bisphosphate <=> Glycerone phosphate + D-Glyceraldehyde 3-phosphate (R01068, EC 4.1.2.13). Catalysed by fructose-bisphosphate aldolase, class II: fbaA (LN652_11145).
3-(4-Hydroxyphenyl)pyruvate => L-Tyrosine. L-Tyrosine + 2-Oxoglutarate <=> 3-(4-Hydroxyphenyl)pyruvate + L-Glutamate (R00734, EC 2.6.1.9). Catalysed by histidinol-phosphate aminotransferase: LN652_04745, hisC.
L-Arogenate => L-Phenylalanine. L-Arogenate <=> L-Phenylalanine + H2O + CO2 (R00691, EC 4.2.1.51). Catalysed by prephenate dehydratase: LN652_13640.
L-Serine + L-Homocysteine => L-Cystathionine. L-Serine + L-Homocysteine <=> L-Cystathionine + H2O (R01290, EC 4.2.1.22). Catalysed by cystathionine beta-synthase: LN652_08720.
D-Ribose 5-phosphate => 5-Phospho-alpha-D-ribose 1-diphosphate. ATP + D-Ribose 5-phosphate <=> AMP + 5-Phospho-alpha-D-ribose 1-diphosphate (R01049, EC 2.7.6.1). Catalysed by ribose-phosphate pyrophosphokinase: LN652_09000.
Pyruvate => Oxaloacetate. ATP + Pyruvate + HCO3- <=> ADP + Orthophosphate + Oxaloacetate (R00344, EC 6.4.1.1). Catalysed by pyruvate carboxylase: LN652_18485.
3-Methyl-2-oxobutanoic acid => alpha-Isopropylmalate. alpha-Isopropylmalate + CoA <=> Acetyl-CoA + 3-Methyl-2-oxobutanoic acid + H2O (R01213, EC 2.3.3.13). Catalysed by 2-isopropylmalate synthase: cimA (LN652_06265), leuA (LN652_20670).
alpha-Isopropylmalate => (2R,3S)-3-Isopropylmalate. (2R,3S)-3-Isopropylmalate <=> alpha-Isopropylmalate (R10170, EC 4.2.1.33). Catalysed by 3-isopropylmalate/(R)-2-methylmalate dehydratase large subunit: leuC; 3-isopropylmalate/(R)-2-methylmalate dehydratase small subunit: leuD.
(2R,3S)-3-Isopropylmalate => 4-Methyl-2-oxopentanoate. (2R,3S)-3-Isopropylmalate + NAD+ <=> 4-Methyl-2-oxopentanoate + CO2 + NADH + H+ (R10052, EC 1.1.1.85). Catalysed by 3-isopropylmalate dehydrogenase: LN652_06355.
L-Aspartate => L-Asparagine. ATP + L-Aspartate + L-Glutamine + H2O <=> AMP + Diphosphate + L-Asparagine + L-Glutamate (R00578, EC 6.3.5.4). Catalysed by asparagine synthase (glutamine-hydrolysing): asnB (LN652_08855).
L-Glutamate => L-Glutamine. ATP + L-Glutamate + Ammonia <=> ADP + Orthophosphate + L-Glutamine (R00253, EC 6.3.1.2). Catalysed by glutamine synthetase: glnA (LN652_00435), LN652_03535, glnA (LN652_21285).
L-Glutamine => L-Glutamate. 2 L-Glutamate + NADP+ <=> L-Glutamine + 2-Oxoglutarate + NADPH + H+ (R00114, EC 1.4.1.13). Catalysed by glutamate synthase (NADPH) large chain: gltB (LN652_01055); glutamate synthase (NADPH) small chain: LN652_01060.
L-Threonine <=> Glycine. L-Threonine <=> Glycine + Acetaldehyde (R00751, EC 4.1.2.48). Catalysed by threonine aldolase: LN652_05020.
Glycine <=> L-Serine. 5,10-Methylenetetrahydrofolate + Glycine + H2O <=> Tetrahydrofolate + L-Serine (R00945, EC 2.1.2.1). Catalysed by glycine hydroxymethyltransferase: LN652_00890.
L-Serine => Pyruvate. L-Serine <=> Pyruvate + Ammonia (R00220, EC 4.3.1.17, 4.3.1.19). Catalysed by L-serine dehydratase: LN652_15295; threonine dehydratase: LN652_02420, ilvA.
2-Oxoglutarate <=> L-Glutamate. L-Alanine + 2-Oxoglutarate <=> Pyruvate + L-Glutamate (R00258, EC 2.6.1.2). Catalysed by alanine-synthesizing transaminase: LN652_13090.
(S)-1-Pyrroline-5-carboxylate => L-Proline. L-Proline + NAD+ <=> (S)-1-Pyrroline-5-carboxylate + NADH + H+ (R01248, EC 1.5.1.2). Catalysed by pyrroline-5-carboxylate reductase: proC.
L-Histidinol => L-Histidine. L-Histidinol + 2 NAD+ + H2O <=> L-Histidine + 2 NADH + 2 H+ (R01158, EC 1.1.1.23). Catalysed by histidinol dehydrogenase: hisD.
L-Leucine <=> 4-Methyl-2-oxopentanoate. L-Leucine + 2-Oxoglutarate <=> 4-Methyl-2-oxopentanoate + L-Glutamate (R01090, EC 2.6.1.42). Catalysed by branched-chain amino acid aminotransferase: LN652_01010, LN652_06345.

Modules complete in this genome
Valine/isoleucine biosynthesis, pyruvate => valine / 2-oxobutanoate => isoleucine (M00019)
Serine biosynthesis, glycerate-3P => serine (M00020)
Histidine biosynthesis, PRPP => histidine (M00026)
Ornithine biosynthesis, glutamate => ornithine (M00028)
Citrate cycle, first carbon oxidation, oxaloacetate => 2-oxoglutarate (M00010)
Glycolysis, core module involving three-carbon compounds (M00002)
PRPP biosynthesis, ribose-5P => PRPP (M00005)
Pentose phosphate pathway, non-oxidative phase, fructose-6P => ribose-5P (M00007)
Proline biosynthesis, glutamate => proline (M00015)
Lysine biosynthesis, succinyl-DAP pathway, aspartate => lysine (M00016)
Threonine biosynthesis, aspartate => homoserine => threonine (M00018)
Isoleucine biosynthesis, threonine => 2-oxobutanoate => isoleucine (M00570)
Leucine biosynthesis, 2-oxoisovalerate => 2-oxoisocaproate (M00432)
Arginine biosynthesis, ornithine => arginine (M00844)
